# Cardiolipin Biosynthesis CL(i-14:0/i-14:0/a-13:0/a-15:0) (SMP0062312, PW063264)

Organism: Homo sapiens
Category: Disease

## Summary
Cardiolipin (CL) is an important component of the inner mitochondrial membrane where it constitutes about 20% of the total lipid composition. It is essential for the optimal function of numerous enzymes that are involved in mitochondrial energy metabolism. (Wikipedia) Cardiolipin biosynthesis occurs mainly in the mitochondria, but there also exists an alternative synthesis route for CDP-diacylglycerol that takes place in the endoplasmic reticulum. This second route may supplement this pathway. All membrane-localized enzymes are coloured dark green in the image. First, dihydroxyacetone phosphate (or glycerone phosphate) from glycolysis is used by the cytosolic enzyme glycerol-3-phosphate dehydrogenase [NAD(+)] to synthesize sn-glycerol 3-phosphate. Second, the mitochondrial outer membrane enzyme glycerol-3-phosphate acyltransferase esterifies an acyl-group to the sn-1 position of sn-glycerol 3-phosphate to form 1-acyl-sn-glycerol 3-phosphate (lysophosphatidic acid or LPA). Third, the enzyme 1-acyl-sn-glycerol-3-phosphate acyltransferase converts LPA into phosphatidic acid (PA or 1,2-diacyl-sn-glycerol 3-phosphate) by esterifying an acyl-group to the sn-2 position of the glycerol backbone. PA is then transferred to the inner mitochondrial membrane to continue cardiolipin synthesis. Fourth, magnesium-dependent phosphatidate cytidylyltransferase catalyzes the conversion of PA into CDP-diacylglycerol. Fifth, CDP-diacylglycerol--glycerol-3-phosphate 3-phosphatidyltransferase synthesizes phosphatidylglycerophosphate (PGP). Sixth, phosphatidylglycerophosphatase and protein-tyrosine phosphatase dephosphorylates PGP to form phosphatidylglycerol (PG). Last, cardiolipin synthase catalyzes the synthesis of cardiolipin by transferring a phosphatidyl group from a second CDP-diacylglycerol to PG. It requires a divalent metal cation cofactor. Newly synthesized cardiolipins undergo remodeling, a process carried out by the enzyme tafazzin. A mutated tafazzin gene disrupts this post-synthetic remodeling and causes Barth syndrome (BTHS), an X-linked human disease (PMID: 16973164). BTHS patients seem to lack acyl specificity and consequently, many potential cardiolipin species can exist (PMID: 16226238).

## Reactions and transport
1. NADH + Dihydroxyacetone phosphate + Hydrogen Ion => NAD + Glycerol 3-phosphate; enzyme: Glycerol-3-phosphate dehydrogenase [NAD(+)], cytoplasmic (GPD1)
2. Isotetradecanoyl-CoA + Glycerol 3-phosphate => Coenzyme A + LPA(i-14:0/0:0); enzyme: Glycerol-3-phosphate acyltransferase 1, mitochondrial (GPAM)
3. LPA(i-14:0/0:0) + Isotetradecanoyl-CoA => Coenzyme A + PA(i-14:0/i-14:0); enzyme: 1-acyl-sn-glycerol-3-phosphate acyltransferase epsilon (AGPAT5)
4. PA(i-14:0/i-14:0) + Cytidine triphosphate => CDP-DG(i-14:0/i-14:0) + Pyrophosphate; enzyme: Phosphatidate cytidylyltransferase 2 (CDS2); EC 2.7.7.41
5. CDP-DG(i-14:0/i-14:0) + Glycerol 3-phosphate => Cytidine monophosphate + PGP(i-14:0/i-14:0); enzyme: CDP-diacylglycerol--glycerol-3-phosphate 3-phosphatidyltransferase, mitochondrial (PGS1); EC 2.7.8.5
6. PGP(i-14:0/i-14:0) + Water => PG(i-14:0/i-14:0) + Phosphate; enzyme: Phosphatidylglycerophosphatase and protein-tyrosine phosphatase 1 (PTPMT1)
7. PG(i-14:0/i-14:0) + CDP-DG(a-13:0/a-15:0) => Cytidine monophosphate + CL(i-14:0/i-14:0/a-13:0/a-15:0); enzyme: Cardiolipin synthase (CRLS1)

## Linked pathways
Glycolysis via Dihydroxyacetone phosphate

## Proteins
Phosphatidate cytidylyltransferase 2 (CDS2, O95674); Cardiolipin synthase (CRLS1, Q9UJA2); CDP-diacylglycerol--glycerol-3-phosphate 3-phosphatidyltransferase, mitochondrial (PGS1, Q32NB8); Glycerol-3-phosphate acyltransferase 1, mitochondrial (GPAM, Q9HCL2); Glycerol-3-phosphate dehydrogenase [NAD(+)], cytoplasmic (GPD1, P21695); Phosphatidylglycerophosphatase and protein-tyrosine phosphatase 1 (PTPMT1, Q8WUK0); 1-acyl-sn-glycerol-3-phosphate acyltransferase epsilon (AGPAT5, Q9NUQ2)

## Metabolites
CDP-DG(a-13:0/a-15:0); CDP-DG(i-14:0/i-14:0); CL(i-14:0/i-14:0/a-13:0/a-15:0); Coenzyme A; Cytidine monophosphate; Cytidine triphosphate; Dihydroxyacetone phosphate; Glycerol 3-phosphate; Hydrogen Ion; Isotetradecanoyl-CoA; LPA(i-14:0/0:0); NAD; NADH; PA(i-14:0/i-14:0); PG(i-14:0/i-14:0); PGP(i-14:0/i-14:0); Phosphate; Pyrophosphate; Water

## References
PMID 16678169, PMID 21173190, PMID 22409430, PMID 18238778, PMID 16460752, PMID 24549054, PMID 7772607, PMID 14702039, PMID 17974005